# Fatty acid biosynthesis - Alteromonas macleodii Balearic Sea AD45
KEGG pathway amb00061
Organism: Alteromonas macleodii Balearic Sea AD45 (Prokaryotes > Bacteria > other Gammaproteobacteria > Alteromonas)
The steps and any description are KEGG's general ones. This genome's genes are matched to them by orthology.
Class: Metabolism > Lipid metabolism

## Fatty acid biosynthesis, elongation (module M00083, complete in this genome)
1) Acetyl-[acyl-carrier protein] + Malonyl-[acyl-carrier protein] => Acetoacetyl-[acp]. Acetyl-[acyl-carrier protein] + Malonyl-[acyl-carrier protein] <=> Acetoacetyl-[acp] + CO2 + Acyl-carrier protein (R04355, EC 2.3.1.179, 2.3.1.41). Catalysed by 3-oxoacyl-[acyl-carrier-protein] synthase I: AMBAS45_12280; 3-oxoacyl-[acyl-carrier-protein] synthase II: AMBAS45_08505.
2) Acetoacetyl-[acp] <=> (3R)-3-Hydroxybutanoyl-[acyl-carrier protein]. (3R)-3-Hydroxybutanoyl-[acyl-carrier protein] + NADP+ <=> Acetoacetyl-[acp] + NADPH + H+ (R04533, EC 1.1.1.100). Catalysed by 3-oxoacyl-[acyl-carrier protein] reductase: AMBAS45_08495.
3) (3R)-3-Hydroxybutanoyl-[acyl-carrier protein] <=> But-2-enoyl-[acyl-carrier protein]. (3R)-3-Hydroxybutanoyl-[acyl-carrier protein] <=> But-2-enoyl-[acyl-carrier protein] + H2O (R04428, EC 4.2.1.59). Catalysed by 3-hydroxyacyl-[acyl-carrier protein] dehydratase / trans-2-decenoyl-[acyl-carrier protein] isomerase: AMBAS45_10120; 3-hydroxyacyl-[acyl-carrier-protein] dehydratase: fabZ (AMBAS45_04755).
4) But-2-enoyl-[acyl-carrier protein] <=> Butyryl-[acp]. Butyryl-[acp] + NAD+ <=> But-2-enoyl-[acyl-carrier protein] + NADH + H+ (R04429, EC 1.3.1.9). Catalysed by enoyl-[acyl-carrier protein] reductase / trans-2-enoyl-CoA reductase (NAD+): AMBAS45_16765.
5) Butyryl-[acp] + Malonyl-[acyl-carrier protein] => 3-Oxohexanoyl-[acp]. Butyryl-[acp] + Malonyl-[acyl-carrier protein] <=> 3-Oxohexanoyl-[acp] + CO2 + Acyl-carrier protein (R04952, EC 2.3.1.179, 2.3.1.41). Catalysed by 3-oxoacyl-[acyl-carrier-protein] synthase I: AMBAS45_12280; 3-oxoacyl-[acyl-carrier-protein] synthase II: AMBAS45_08505.
6) 3-Oxohexanoyl-[acp] <=> (3R)-3-Hydroxyhexanoyl-[acyl-carrier protein]. (3R)-3-Hydroxyhexanoyl-[acyl-carrier protein] + NADP+ <=> 3-Oxohexanoyl-[acp] + NADPH + H+ (R04953, EC 1.1.1.100). Catalysed by 3-oxoacyl-[acyl-carrier protein] reductase: AMBAS45_08495.
7) (3R)-3-Hydroxyhexanoyl-[acyl-carrier protein] <=> trans-Hex-2-enoyl-[acp]. (3R)-3-Hydroxyhexanoyl-[acyl-carrier protein] <=> trans-Hex-2-enoyl-[acp] + H2O (R04954, EC 4.2.1.59). Catalysed by 3-hydroxyacyl-[acyl-carrier protein] dehydratase / trans-2-decenoyl-[acyl-carrier protein] isomerase: AMBAS45_10120; 3-hydroxyacyl-[acyl-carrier-protein] dehydratase: fabZ.
8) trans-Hex-2-enoyl-[acp] <=> Hexanoyl-[acp]. Hexanoyl-[acp] + NAD+ <=> trans-Hex-2-enoyl-[acp] + NADH + H+ (R04955, EC 1.3.1.9). Catalysed by enoyl-[acyl-carrier protein] reductase / trans-2-enoyl-CoA reductase (NAD+): AMBAS45_16765.
9) Hexanoyl-[acp] + Malonyl-[acyl-carrier protein] => 3-Oxooctanoyl-[acp]. Hexanoyl-[acp] + Malonyl-[acyl-carrier protein] <=> 3-Oxooctanoyl-[acp] + CO2 + Acyl-carrier protein (R04957, EC 2.3.1.179, 2.3.1.41). Catalysed by 3-oxoacyl-[acyl-carrier-protein] synthase I: AMBAS45_12280; 3-oxoacyl-[acyl-carrier-protein] synthase II: AMBAS45_08505.
10) 3-Oxooctanoyl-[acp] <=> (3R)-3-Hydroxyoctanoyl-[acyl-carrier protein]. (3R)-3-Hydroxyoctanoyl-[acyl-carrier protein] + NADP+ <=> 3-Oxooctanoyl-[acp] + NADPH + H+ (R04536, EC 1.1.1.100). Catalysed by 3-oxoacyl-[acyl-carrier protein] reductase: AMBAS45_08495.
11) (3R)-3-Hydroxyoctanoyl-[acyl-carrier protein] <=> trans-Oct-2-enoyl-[acp]. (3R)-3-Hydroxyoctanoyl-[acyl-carrier protein] <=> trans-Oct-2-enoyl-[acp] + H2O (R04537, EC 4.2.1.59). Catalysed by 3-hydroxyacyl-[acyl-carrier protein] dehydratase / trans-2-decenoyl-[acyl-carrier protein] isomerase: AMBAS45_10120; 3-hydroxyacyl-[acyl-carrier-protein] dehydratase: fabZ.
12) trans-Oct-2-enoyl-[acp] <=> Octanoyl-[acp]. Octanoyl-[acp] + NAD+ <=> trans-Oct-2-enoyl-[acp] + NADH + H+ (R04958, EC 1.3.1.9). Catalysed by enoyl-[acyl-carrier protein] reductase / trans-2-enoyl-CoA reductase (NAD+): AMBAS45_16765.
13) Octanoyl-[acp] + Malonyl-[acyl-carrier protein] => 3-Oxodecanoyl-[acp]. Octanoyl-[acp] + Malonyl-[acyl-carrier protein] <=> 3-Oxodecanoyl-[acp] + CO2 + Acyl-carrier protein (R04960, EC 2.3.1.179, 2.3.1.41). Catalysed by 3-oxoacyl-[acyl-carrier-protein] synthase I: AMBAS45_12280; 3-oxoacyl-[acyl-carrier-protein] synthase II: AMBAS45_08505.
14) 3-Oxodecanoyl-[acp] <=> (3R)-3-Hydroxydecanoyl-[acyl-carrier protein]. (3R)-3-Hydroxydecanoyl-[acyl-carrier protein] + NADP+ <=> 3-Oxodecanoyl-[acp] + NADPH (R04534, EC 1.1.1.100). Catalysed by 3-oxoacyl-[acyl-carrier protein] reductase: AMBAS45_08495.
15) (3R)-3-Hydroxydecanoyl-[acyl-carrier protein] <=> trans-Dec-2-enoyl-[acp]. (3R)-3-Hydroxydecanoyl-[acyl-carrier protein] <=> trans-Dec-2-enoyl-[acp] + H2O (R04535, EC 4.2.1.59). Catalysed by 3-hydroxyacyl-[acyl-carrier protein] dehydratase / trans-2-decenoyl-[acyl-carrier protein] isomerase: AMBAS45_10120; 3-hydroxyacyl-[acyl-carrier-protein] dehydratase: fabZ.
16) trans-Dec-2-enoyl-[acp] <=> Decanoyl-[acp]. Decanoyl-[acp] + NAD+ <=> trans-Dec-2-enoyl-[acp] + NADH + H+ (R04961, EC 1.3.1.9). Catalysed by enoyl-[acyl-carrier protein] reductase / trans-2-enoyl-CoA reductase (NAD+): AMBAS45_16765.
17) Decanoyl-[acp] + Malonyl-[acyl-carrier protein] => 3-Oxododecanoyl-[acp]. Decanoyl-[acp] + Malonyl-[acyl-carrier protein] <=> 3-Oxododecanoyl-[acp] + CO2 + Acyl-carrier protein (R04963, EC 2.3.1.179, 2.3.1.41). Catalysed by 3-oxoacyl-[acyl-carrier-protein] synthase I: AMBAS45_12280; 3-oxoacyl-[acyl-carrier-protein] synthase II: AMBAS45_08505.
18) 3-Oxododecanoyl-[acp] <=> (3R)-3-Hydroxydodecanoyl-[acyl-carrier protein]. (3R)-3-Hydroxydodecanoyl-[acyl-carrier protein] + NADP+ <=> 3-Oxododecanoyl-[acp] + NADPH + H+ (R04964, EC 1.1.1.100). Catalysed by 3-oxoacyl-[acyl-carrier protein] reductase: AMBAS45_08495.
19) (3R)-3-Hydroxydodecanoyl-[acyl-carrier protein] <=> trans-Dodec-2-enoyl-[acp]. (3R)-3-Hydroxydodecanoyl-[acyl-carrier protein] <=> trans-Dodec-2-enoyl-[acp] + H2O (R04965, EC 4.2.1.59). Catalysed by 3-hydroxyacyl-[acyl-carrier protein] dehydratase / trans-2-decenoyl-[acyl-carrier protein] isomerase: AMBAS45_10120; 3-hydroxyacyl-[acyl-carrier-protein] dehydratase: fabZ.
20) trans-Dodec-2-enoyl-[acp] <=> Dodecanoyl-[acyl-carrier protein]. Dodecanoyl-[acyl-carrier protein] + NAD+ <=> trans-Dodec-2-enoyl-[acp] + NADH + H+ (R04724, EC 1.3.1.9). Catalysed by enoyl-[acyl-carrier protein] reductase / trans-2-enoyl-CoA reductase (NAD+): AMBAS45_16765.
21) Dodecanoyl-[acyl-carrier protein] + Malonyl-[acyl-carrier protein] => 3-Oxotetradecanoyl-[acp]. Dodecanoyl-[acyl-carrier protein] + Malonyl-[acyl-carrier protein] <=> 3-Oxotetradecanoyl-[acp] + CO2 + Acyl-carrier protein (R04726, EC 2.3.1.179, 2.3.1.41). Catalysed by 3-oxoacyl-[acyl-carrier-protein] synthase I: AMBAS45_12280; 3-oxoacyl-[acyl-carrier-protein] synthase II: AMBAS45_08505.
22) 3-Oxotetradecanoyl-[acp] <=> (3R)-3-Hydroxytetradecanoyl-[acyl-carrier protein]. (3R)-3-Hydroxytetradecanoyl-[acyl-carrier protein] + NADP+ <=> 3-Oxotetradecanoyl-[acp] + NADPH + H+ (R04566, EC 1.1.1.100). Catalysed by 3-oxoacyl-[acyl-carrier protein] reductase: AMBAS45_08495.
23) (3R)-3-Hydroxytetradecanoyl-[acyl-carrier protein] <=> trans-Tetradec-2-enoyl-[acp]. (3R)-3-Hydroxytetradecanoyl-[acyl-carrier protein] <=> trans-Tetradec-2-enoyl-[acp] + H2O (R04568, EC 4.2.1.59). Catalysed by 3-hydroxyacyl-[acyl-carrier protein] dehydratase / trans-2-decenoyl-[acyl-carrier protein] isomerase: AMBAS45_10120; 3-hydroxyacyl-[acyl-carrier-protein] dehydratase: fabZ.
24) trans-Tetradec-2-enoyl-[acp] <=> Tetradecanoyl-[acp]. Tetradecanoyl-[acp] + NAD+ <=> trans-Tetradec-2-enoyl-[acp] + NADH + H+ (R04966, EC 1.3.1.9). Catalysed by enoyl-[acyl-carrier protein] reductase / trans-2-enoyl-CoA reductase (NAD+): AMBAS45_16765.
25) Tetradecanoyl-[acp] + Malonyl-[acyl-carrier protein] => 3-Oxohexadecanoyl-[acp]. Tetradecanoyl-[acp] + Malonyl-[acyl-carrier protein] <=> 3-Oxohexadecanoyl-[acp] + CO2 + Acyl-carrier protein (R04968, EC 2.3.1.179, 2.3.1.41). Catalysed by 3-oxoacyl-[acyl-carrier-protein] synthase I: AMBAS45_12280; 3-oxoacyl-[acyl-carrier-protein] synthase II: AMBAS45_08505.
26) 3-Oxohexadecanoyl-[acp] <=> (3R)-3-Hydroxypalmitoyl-[acyl-carrier protein]. (3R)-3-Hydroxypalmitoyl-[acyl-carrier protein] + NADP+ <=> 3-Oxohexadecanoyl-[acp] + NADPH + H+ (R04543, EC 1.1.1.100). Catalysed by 3-oxoacyl-[acyl-carrier protein] reductase: AMBAS45_08495.
27) (3R)-3-Hydroxypalmitoyl-[acyl-carrier protein] <=> trans-Hexadec-2-enoyl-[acp]. (3R)-3-Hydroxypalmitoyl-[acyl-carrier protein] <=> trans-Hexadec-2-enoyl-[acp] + H2O (R04544, EC 4.2.1.59). Catalysed by 3-hydroxyacyl-[acyl-carrier protein] dehydratase / trans-2-decenoyl-[acyl-carrier protein] isomerase: AMBAS45_10120; 3-hydroxyacyl-[acyl-carrier-protein] dehydratase: fabZ.
28) trans-Hexadec-2-enoyl-[acp] <=> Hexadecanoyl-[acp]. Hexadecanoyl-[acp] + NAD+ <=> trans-Hexadec-2-enoyl-[acp] + NADH + H+ (R04969, EC 1.3.1.9). Catalysed by enoyl-[acyl-carrier protein] reductase / trans-2-enoyl-CoA reductase (NAD+): AMBAS45_16765.

## Fatty acid biosynthesis, initiation (module M00082, complete in this genome)
1) Acetyl-CoA <=> Malonyl-CoA. ATP + Acetyl-CoA + HCO3- <=> ADP + Orthophosphate + Malonyl-CoA (R00742, EC 6.4.1.2). Catalysed by acetyl-CoA carboxylase, biotin carboxylase subunit: AMBAS45_19010; acetyl-CoA carboxylase carboxyl transferase subunit alpha: AMBAS45_04780; acetyl-CoA carboxylase carboxyl transferase subunit beta: AMBAS45_12235; acetyl-CoA carboxylase biotin carboxyl carrier protein: AMBAS45_19005.
2) Malonyl-CoA => Malonyl-[acyl-carrier protein]. Malonyl-CoA + Acyl-carrier protein <=> CoA + Malonyl-[acyl-carrier protein] (R01626, EC 2.3.1.39). Catalysed by [acyl-carrier-protein] S-malonyltransferase: AMBAS45_08490.
3) From the substrate of step 1: Acetyl-CoA => Acetyl-[acyl-carrier protein]. Reaction R01624. No gene is listed for this step.
4) Acetyl-[acyl-carrier protein] + Malonyl-[acyl-carrier protein] => Acetoacetyl-[acp]. Reaction R04355 (AMBAS45_12280, AMBAS45_08505), as in step 1 of module M00083.
* Alternative to steps 3-4: Acetyl-CoA + Malonyl-[acyl-carrier protein] => Acetoacetyl-[acp]. Acetyl-CoA + Malonyl-[acyl-carrier protein] <=> Acetoacetyl-[acp] + CoA + CO2 (R10707, EC 2.3.1.180). Catalysed by 3-oxoacyl-[acyl-carrier-protein] synthase III: AMBAS45_08485.

## Further reactions
* Hexadecanoic acid => Palmitoyl-CoA. ATP + Hexadecanoic acid + CoA <=> AMP + Palmitoyl-CoA + Diphosphate (R01280, EC 6.2.1.3). Catalysed by long-chain-fatty-acid---CoA ligase: AMBAS45_03350, AMBAS45_11585, AMBAS45_12285, AMBAS45_12535, AMBAS45_15015.
* Acyl-[acyl-carrier protein] + Malonyl-[acyl-carrier protein] => 3-Oxoacyl-[acyl-carrier protein]. Acyl-[acyl-carrier protein] + Malonyl-[acyl-carrier protein] <=> 3-Oxoacyl-[acyl-carrier protein] + CO2 + Acyl-carrier protein (R02768, EC 2.3.1.179, 2.3.1.41). Catalysed by 3-oxoacyl-[acyl-carrier-protein] synthase I: AMBAS45_12280; 3-oxoacyl-[acyl-carrier-protein] synthase II: AMBAS45_08505.
* 3-Oxoacyl-[acyl-carrier protein] <=> (3R)-3-Hydroxyacyl-[acyl-carrier protein]. (3R)-3-Hydroxyacyl-[acyl-carrier protein] + NADP+ <=> 3-Oxoacyl-[acyl-carrier protein] + NADPH + H+ (R02767, EC 1.1.1.100). Catalysed by 3-oxoacyl-[acyl-carrier protein] reductase: AMBAS45_08495.
* (3R)-3-Hydroxyacyl-[acyl-carrier protein] <=> trans-2,3-Dehydroacyl-[acyl-carrier protein]. (3R)-3-Hydroxyacyl-[acyl-carrier protein] <=> trans-2,3-Dehydroacyl-[acyl-carrier protein] + H2O (R10208, EC 4.2.1.59). Catalysed by 3-hydroxyacyl-[acyl-carrier protein] dehydratase / trans-2-decenoyl-[acyl-carrier protein] isomerase: AMBAS45_10120; 3-hydroxyacyl-[acyl-carrier-protein] dehydratase: fabZ.
* trans-2,3-Dehydroacyl-[acyl-carrier protein] <=> Acyl-[acyl-carrier protein]. Acyl-[acyl-carrier protein] + NAD+ <=> trans-2,3-Dehydroacyl-[acyl-carrier protein] + NADH + H+ (R01403, EC 1.3.1.9). Catalysed by enoyl-[acyl-carrier protein] reductase / trans-2-enoyl-CoA reductase (NAD+): AMBAS45_16765.
* Hexadecanoyl-[acp] + Malonyl-[acyl-carrier protein] => 3-Oxostearoyl-[acp]. Hexadecanoyl-[acp] + Malonyl-[acyl-carrier protein] <=> 3-Oxostearoyl-[acp] + Acyl-carrier protein + CO2 (R07762, EC 2.3.1.179, 2.3.1.41). Catalysed by 3-oxoacyl-[acyl-carrier-protein] synthase I: AMBAS45_12280; 3-oxoacyl-[acyl-carrier-protein] synthase II: AMBAS45_08505.
* 3-Oxostearoyl-[acp] <=> (3R)-3-Hydroxyoctadecanoyl-[acyl-carrier protein]. 3-Oxostearoyl-[acp] + NADPH + H+ <=> (3R)-3-Hydroxyoctadecanoyl-[acyl-carrier protein] + NADP+ (R07763, EC 1.1.1.100). Catalysed by 3-oxoacyl-[acyl-carrier protein] reductase: AMBAS45_08495.
* (3R)-3-Hydroxyoctadecanoyl-[acyl-carrier protein] <=> (2E)-Octadecenoyl-[acp]. (3R)-3-Hydroxyoctadecanoyl-[acyl-carrier protein] <=> (2E)-Octadecenoyl-[acp] + H2O (R07764, EC 2.3.1.-, 4.2.1.-). Catalysed by 3-hydroxyacyl-[acyl-carrier-protein] dehydratase: fabZ.
* trans-Dec-2-enoyl-[acp] <=> cis-Dec-3-enoyl-[acp] (R07639, EC 5.3.3.14). Catalysed by 3-hydroxyacyl-[acyl-carrier protein] dehydratase / trans-2-decenoyl-[acyl-carrier protein] isomerase: AMBAS45_10120.
* Long-chain fatty acid => Long-chain acyl-CoA. ATP + Long-chain fatty acid + CoA <=> AMP + Diphosphate + Long-chain acyl-CoA (R00390, EC 6.2.1.3). Catalysed by long-chain-fatty-acid---CoA ligase: AMBAS45_03350, AMBAS45_11585, AMBAS45_12285, AMBAS45_12535, AMBAS45_15015.

## Other genes on the map
* acpP (AMBAS45_08500): acyl carrier protein [K02078]

## Compounds on the reference map, across all species
Acetyl-CoA; Malonyl-CoA; Palmitoyl-CoA; Acyl-[acyl-carrier protein]; Acyl-carrier protein; Hexadecanoic acid; Malonate; Long-chain fatty acid; 3-Oxoacyl-[acyl-carrier protein]; trans-2,3-Dehydroacyl-[acyl-carrier protein]; (9Z)-Octadecenoic acid; Oleoyl-[acyl-carrier protein]; Malonyl-[acyl-carrier protein]; (3R)-3-Hydroxyacyl-[acyl-carrier protein]; Octadecanoic acid; Decanoic acid; Dodecanoic acid; Long-chain acyl-CoA; Acetyl-[acyl-carrier protein]; Octadecanoyl-[acyl-carrier protein]; cis-Dec-3-enoyl-[acp]; But-2-enoyl-[acyl-carrier protein]; (3R)-3-Hydroxybutanoyl-[acyl-carrier protein]; (3R)-3-Hydroxydecanoyl-[acyl-carrier protein]; (3R)-3-Hydroxyoctanoyl-[acyl-carrier protein]; (3R)-3-Hydroxypalmitoyl-[acyl-carrier protein]; (3R)-3-Hydroxytetradecanoyl-[acyl-carrier protein]; Dodecanoyl-[acyl-carrier protein]; Acetoacetyl-[acp]; Butyryl-[acp]; 3-Oxohexanoyl-[acp]; (3R)-3-Hydroxyhexanoyl-[acyl-carrier protein]; trans-Hex-2-enoyl-[acp]; Hexanoyl-[acp]; 3-Oxooctanoyl-[acp]; trans-Oct-2-enoyl-[acp]; Octanoyl-[acp]; 3-Oxodecanoyl-[acp]; trans-Dec-2-enoyl-[acp]; Decanoyl-[acp]; 3-Oxododecanoyl-[acp]; (3R)-3-Hydroxydodecanoyl-[acyl-carrier protein]; trans-Dodec-2-enoyl-[acp]; 3-Oxotetradecanoyl-[acp]; trans-Tetradec-2-enoyl-[acp]; Tetradecanoyl-[acp]; 3-Oxohexadecanoyl-[acp]; trans-Hexadec-2-enoyl-[acp]; Hexadecanoyl-[acp]; Octanoic acid; Tetradecanoic acid; (9Z)-Hexadecenoic acid; 3-Oxostearoyl-[acp]; (3R)-3-Hydroxyoctadecanoyl-[acyl-carrier protein]; (2E)-Octadecenoyl-[acp]; Hexadecenoyl-[acyl-carrier protein]; Long-chain acyl-[acyl-carrier protein]; n-7 Unsaturated acyl-[acyl-carrier protein]

## Modules complete in this genome
* beta-Oxidation, acyl-CoA synthesis (M00086)
* Fatty acid biosynthesis, initiation (M00082)
* Fatty acid biosynthesis, elongation (M00083)

## Related pathways
* Citrate cycle (TCA cycle); Fatty acid degradation; Mycolic acid biosynthesis; beta-Alanine metabolism; Glycerolipid metabolism; Glycerophospholipid metabolism; Pyruvate metabolism; Lipoic acid metabolism
